Fatty acid metabolism - Campylobacter avium
KEGG pathway cavi01212
Organism: Campylobacter avium (Prokaryotes > Bacteria > Campylobacterota > Campylobacter)
The steps and any description are KEGG's general ones. This genome's genes are matched to them by orthology.
Class: Pathway map

Fatty acid biosynthesis, initiation (module M00082, complete in this genome)
1) Acetyl-CoA => Malonyl-CoA. ATP + Acetyl-CoA + HCO3- <=> ADP + Orthophosphate + Malonyl-CoA (R00742, EC 6.4.1.2). Catalysed by acetyl-CoA carboxylase, biotin carboxylase subunit: accC (CAV_1202); acetyl-CoA carboxylase carboxyl transferase subunit alpha: accA (CAV_1284); acetyl-CoA carboxylase carboxyl transferase subunit beta: accD (CAV_0138); acetyl-CoA carboxylase biotin carboxyl carrier protein: accB (CAV_1203).
2) Malonyl-CoA => Malonyl-[acyl-carrier protein]. Malonyl-CoA + Acyl-carrier protein <=> CoA + Malonyl-[acyl-carrier protein] (R01626, EC 2.3.1.39). Catalysed by [acyl-carrier-protein] S-malonyltransferase: fabD (CAV_1340).
3) From the substrate of step 1: Acetyl-CoA => Acetyl-[acyl-carrier protein]. Reaction R01624. No gene is listed for this step.
4) Acetyl-[acyl-carrier protein] + Malonyl-[acyl-carrier protein] => Acetoacetyl-[acp]. Acetyl-[acyl-carrier protein] + Malonyl-[acyl-carrier protein] <=> Acetoacetyl-[acp] + CO2 + Acyl-carrier protein (R04355, EC 2.3.1.179). Catalysed by 3-oxoacyl-[acyl-carrier-protein] synthase II: fabF (CAV_1283).
- Alternative to steps 3-4: Acetyl-CoA + Malonyl-[acyl-carrier protein] => Acetoacetyl-[acp]. Acetyl-CoA + Malonyl-[acyl-carrier protein] <=> Acetoacetyl-[acp] + CoA + CO2 (R10707, EC 2.3.1.180). Catalysed by 3-oxoacyl-[acyl-carrier-protein] synthase III: fabH (CAV_0698).

Further reactions
- Acetoacetyl-[acp] => (3R)-3-Hydroxybutanoyl-[acyl-carrier protein]. (3R)-3-Hydroxybutanoyl-[acyl-carrier protein] + NADP+ <=> Acetoacetyl-[acp] + NADPH + H+ (R04533, EC 1.1.1.100). Catalysed by 3-oxoacyl-[acyl-carrier protein] reductase: fabG (CAV_0386), CAV_0869.
- (3R)-3-Hydroxybutanoyl-[acyl-carrier protein] => But-2-enoyl-[acyl-carrier protein]. (3R)-3-Hydroxybutanoyl-[acyl-carrier protein] <=> But-2-enoyl-[acyl-carrier protein] + H2O (R04428, EC 4.2.1.59). Catalysed by 3-hydroxyacyl-[acyl-carrier-protein] dehydratase: fabZ (CAV_0147).
- Butyryl-[acp] + Malonyl-[acyl-carrier protein] => 3-Oxohexanoyl-[acp]. Butyryl-[acp] + Malonyl-[acyl-carrier protein] <=> 3-Oxohexanoyl-[acp] + CO2 + Acyl-carrier protein (R04952, EC 2.3.1.179). Catalysed by 3-oxoacyl-[acyl-carrier-protein] synthase II: fabF.
- 3-Oxohexanoyl-[acp] => (3R)-3-Hydroxyhexanoyl-[acyl-carrier protein]. (3R)-3-Hydroxyhexanoyl-[acyl-carrier protein] + NADP+ <=> 3-Oxohexanoyl-[acp] + NADPH + H+ (R04953, EC 1.1.1.100). Catalysed by 3-oxoacyl-[acyl-carrier protein] reductase: fabG, CAV_0869.
- (3R)-3-Hydroxyhexanoyl-[acyl-carrier protein] => trans-Hex-2-enoyl-[acp]. (3R)-3-Hydroxyhexanoyl-[acyl-carrier protein] <=> trans-Hex-2-enoyl-[acp] + H2O (R04954, EC 4.2.1.59). Catalysed by 3-hydroxyacyl-[acyl-carrier-protein] dehydratase: fabZ.
- Hexanoyl-[acp] + Malonyl-[acyl-carrier protein] => 3-Oxooctanoyl-[acp]. Hexanoyl-[acp] + Malonyl-[acyl-carrier protein] <=> 3-Oxooctanoyl-[acp] + CO2 + Acyl-carrier protein (R04957, EC 2.3.1.179). Catalysed by 3-oxoacyl-[acyl-carrier-protein] synthase II: fabF.
- 3-Oxooctanoyl-[acp] => (3R)-3-Hydroxyoctanoyl-[acyl-carrier protein]. (3R)-3-Hydroxyoctanoyl-[acyl-carrier protein] + NADP+ <=> 3-Oxooctanoyl-[acp] + NADPH + H+ (R04536, EC 1.1.1.100). Catalysed by 3-oxoacyl-[acyl-carrier protein] reductase: fabG, CAV_0869.
- (3R)-3-Hydroxyoctanoyl-[acyl-carrier protein] => trans-Oct-2-enoyl-[acp]. (3R)-3-Hydroxyoctanoyl-[acyl-carrier protein] <=> trans-Oct-2-enoyl-[acp] + H2O (R04537, EC 4.2.1.59). Catalysed by 3-hydroxyacyl-[acyl-carrier-protein] dehydratase: fabZ.
- Octanoyl-[acp] + Malonyl-[acyl-carrier protein] => 3-Oxodecanoyl-[acp]. Octanoyl-[acp] + Malonyl-[acyl-carrier protein] <=> 3-Oxodecanoyl-[acp] + CO2 + Acyl-carrier protein (R04960, EC 2.3.1.179). Catalysed by 3-oxoacyl-[acyl-carrier-protein] synthase II: fabF.
- 3-Oxodecanoyl-[acp] => (3R)-3-Hydroxydecanoyl-[acyl-carrier protein]. (3R)-3-Hydroxydecanoyl-[acyl-carrier protein] + NADP+ <=> 3-Oxodecanoyl-[acp] + NADPH (R04534, EC 1.1.1.100). Catalysed by 3-oxoacyl-[acyl-carrier protein] reductase: fabG, CAV_0869.
- (3R)-3-Hydroxydecanoyl-[acyl-carrier protein] => trans-Dec-2-enoyl-[acp]. (3R)-3-Hydroxydecanoyl-[acyl-carrier protein] <=> trans-Dec-2-enoyl-[acp] + H2O (R04535, EC 4.2.1.59). Catalysed by 3-hydroxyacyl-[acyl-carrier-protein] dehydratase: fabZ.
- Decanoyl-[acp] + Malonyl-[acyl-carrier protein] => 3-Oxododecanoyl-[acp]. Decanoyl-[acp] + Malonyl-[acyl-carrier protein] <=> 3-Oxododecanoyl-[acp] + CO2 + Acyl-carrier protein (R04963, EC 2.3.1.179). Catalysed by 3-oxoacyl-[acyl-carrier-protein] synthase II: fabF.
- 3-Oxododecanoyl-[acp] => (3R)-3-Hydroxydodecanoyl-[acyl-carrier protein]. (3R)-3-Hydroxydodecanoyl-[acyl-carrier protein] + NADP+ <=> 3-Oxododecanoyl-[acp] + NADPH + H+ (R04964, EC 1.1.1.100). Catalysed by 3-oxoacyl-[acyl-carrier protein] reductase: fabG, CAV_0869.
- (3R)-3-Hydroxydodecanoyl-[acyl-carrier protein] => trans-Dodec-2-enoyl-[acp]. (3R)-3-Hydroxydodecanoyl-[acyl-carrier protein] <=> trans-Dodec-2-enoyl-[acp] + H2O (R04965, EC 4.2.1.59). Catalysed by 3-hydroxyacyl-[acyl-carrier-protein] dehydratase: fabZ.
- Dodecanoyl-[acyl-carrier protein] + Malonyl-[acyl-carrier protein] => 3-Oxotetradecanoyl-[acp]. Dodecanoyl-[acyl-carrier protein] + Malonyl-[acyl-carrier protein] <=> 3-Oxotetradecanoyl-[acp] + CO2 + Acyl-carrier protein (R04726, EC 2.3.1.179). Catalysed by 3-oxoacyl-[acyl-carrier-protein] synthase II: fabF.
- 3-Oxotetradecanoyl-[acp] => (3R)-3-Hydroxytetradecanoyl-[acyl-carrier protein]. (3R)-3-Hydroxytetradecanoyl-[acyl-carrier protein] + NADP+ <=> 3-Oxotetradecanoyl-[acp] + NADPH + H+ (R04566, EC 1.1.1.100). Catalysed by 3-oxoacyl-[acyl-carrier protein] reductase: fabG, CAV_0869.
- (3R)-3-Hydroxytetradecanoyl-[acyl-carrier protein] => trans-Tetradec-2-enoyl-[acp]. (3R)-3-Hydroxytetradecanoyl-[acyl-carrier protein] <=> trans-Tetradec-2-enoyl-[acp] + H2O (R04568, EC 4.2.1.59). Catalysed by 3-hydroxyacyl-[acyl-carrier-protein] dehydratase: fabZ.
- Tetradecanoyl-[acp] + Malonyl-[acyl-carrier protein] => 3-Oxohexadecanoyl-[acp]. Tetradecanoyl-[acp] + Malonyl-[acyl-carrier protein] <=> 3-Oxohexadecanoyl-[acp] + CO2 + Acyl-carrier protein (R04968, EC 2.3.1.179). Catalysed by 3-oxoacyl-[acyl-carrier-protein] synthase II: fabF.
- 3-Oxohexadecanoyl-[acp] => (3R)-3-Hydroxypalmitoyl-[acyl-carrier protein]. (3R)-3-Hydroxypalmitoyl-[acyl-carrier protein] + NADP+ <=> 3-Oxohexadecanoyl-[acp] + NADPH + H+ (R04543, EC 1.1.1.100). Catalysed by 3-oxoacyl-[acyl-carrier protein] reductase: fabG, CAV_0869.
- (3R)-3-Hydroxypalmitoyl-[acyl-carrier protein] => trans-Hexadec-2-enoyl-[acp]. (3R)-3-Hydroxypalmitoyl-[acyl-carrier protein] <=> trans-Hexadec-2-enoyl-[acp] + H2O (R04544, EC 4.2.1.59). Catalysed by 3-hydroxyacyl-[acyl-carrier-protein] dehydratase: fabZ.
- Hexadecanoyl-[acp] => 3-Oxostearoyl-[acp]. Hexadecanoyl-[acp] + Malonyl-[acyl-carrier protein] <=> 3-Oxostearoyl-[acp] + Acyl-carrier protein + CO2 (R07762, EC 2.3.1.179). Catalysed by 3-oxoacyl-[acyl-carrier-protein] synthase II: fabF.
- 3-Oxostearoyl-[acp] => (3R)-3-Hydroxyoctadecanoyl-[acyl-carrier protein]. 3-Oxostearoyl-[acp] + NADPH + H+ <=> (3R)-3-Hydroxyoctadecanoyl-[acyl-carrier protein] + NADP+ (R07763, EC 1.1.1.100). Catalysed by 3-oxoacyl-[acyl-carrier protein] reductase: fabG, CAV_0869.
- (3R)-3-Hydroxyoctadecanoyl-[acyl-carrier protein] => (2E)-Octadecenoyl-[acp]. (3R)-3-Hydroxyoctadecanoyl-[acyl-carrier protein] <=> (2E)-Octadecenoyl-[acp] + H2O (R07764, EC 2.3.1.-, 4.2.1.-). Catalysed by 3-hydroxyacyl-[acyl-carrier-protein] dehydratase: fabZ.

Modules complete in this genome
- Fatty acid biosynthesis, initiation (M00082)
